GCA_003086375-draft (mjrimon/Sulfolobus-panGEM): TCA cycle III (animals)
Organism: an organism or community that the file does not name
21 reactions and 6 genes.

reaction | equation | compartment | EC | gene rule | PMID
acetyl-CoA:oxaloacetate C-acetyltransferase (thioester-hydrolysing) | H2O + Acetyl-CoA + Oxaloacetate → H+ + CoA + Citrate | cytosol | 2.3.3.3, 2.3.3.16, 2.3.3.1, 4.1.3.7 | PVU70854.1 | -
citrate hydroxymutase | Citrate ⇌ Isocitrate | cytosol | 4.2.1.3, 4.2.1.4 | PVU70996.1 | -
isocitrate hydro-lyase (cis-aconitate-forming) | Isocitrate ⇌ H2O + cis-Aconitate | cytosol | 4.2.1.3, 4.2.1.4 | PVU70996.1 | -
citrate hydro-lyase (cis-aconitate-forming) | Citrate ⇌ H2O + cis-Aconitate | cytosol | 4.2.1.3, 4.2.1.4 | PVU70996.1 | -
isocitrate hydro-lyase (cis-aconitate-forming) | D-threo-Isocitric acid ⇌ H2O + cis-Aconitate | cytosol | 4.2.1.3, 4.2.1.4 | PVU70996.1 | -
isocitrate hydro-lyase (cis-aconitate-forming) | D-erythro-Isocitric acid ⇌ H2O + cis-Aconitate | cytosol | 4.2.1.3, 4.2.1.4 | PVU70996.1 | -
citrate hydroxymutase | Citrate ⇌ D-threo-Isocitric acid | cytosol | 4.2.1.3, 4.2.1.4 | PVU70996.1 | -
citrate hydroxymutase | Citrate ⇌ D-erythro-Isocitric acid | cytosol | 4.2.1.3, 4.2.1.4 | PVU70996.1 | -
(S)-malate hydro-lyase (fumarate-forming) | L-Malate ⇌ H2O + Fumarate | cytosol | 4.2.1.2 | PVU70600.1 | -
fumarate reductase | Fumarate + Menaquinol 8 → Succinate + Menaquinone 8 | cytosol | 1.3.5.1 | PVU70843.1 | -
Succinate:CoA ligase (ADP-forming) | ATP + CoA + Succinate ⇌ ADP + Phosphate + Succinyl-CoA | cytosol | 6.2.1.5 | PVU70777.1 and PVU70778.1 | -
Succinate:CoA ligase (GDP-forming) | CoA + Succinate + GTP → Phosphate + Succinyl-CoA + GDP | cytosol | 6.2.1.4 | PVU70777.1 and PVU70778.1 | -
Succinate:CoA ligase (IDP-forming) | CoA + Succinate + ITP → Phosphate + Succinyl-CoA + IDP | cytosol | 6.2.1.4 | PVU70777.1 and PVU70778.1 | -
Itaconate:CoA ligase (IDP-forming) | H+ + CoA + ITP + Itaconate ⇌ Phosphate + IDP + Itaconyl-CoA | cytosol | 6.2.1.4 | PVU70777.1 and PVU70778.1 | -
Itaconate:CoA ligase (ADP-forming) | H+ + ATP + CoA + Itaconate ⇌ ADP + Phosphate + Itaconyl-CoA | cytosol | 6.2.1.5 | PVU70777.1 and PVU70778.1 | -
Itaconate:CoA ligase (GDP-forming) | H+ + CoA + GTP + Itaconate ⇌ Phosphate + GDP + Itaconyl-CoA | cytosol | 6.2.1.4 | PVU70777.1 and PVU70778.1 | -
fumarate reductase complex (i.e. FRD, involved in anaerobic respiration, repressed in aerobic respiration) | Succinate + Ubiquinone-8 → Fumarate + Ubiquinol-8 | cytosol | 1.3.5.1 | PVU70843.1 | -
fumarate reductase | Fumarate + 2-Demethylmenaquinol 8 → Succinate + 2-Demethylmenaquinone 8 | cytosol | 1.3.5.1 | PVU70843.1 | -
Succinic dehydrogenase | Succinate + Ubiquinone-6 → Fumarate + Ubiquinol-6 | cytosol | 1.3.5.1 | PVU70843.1 | -
succinate dehydrogenase (menaquinol 7:0 proton) | Fumarate [cytosol] + mql7 [extracellular space] ⇌ Succinate [cytosol] + Menaquinone 7 [extracellular space] | several | 1.3.5.1 | PVU70843.1 | -
succinate dehydrogenase (methylmenaquinol 7: 0proton) | Fumarate [cytosol] + methymenaquinol 7 [extracellular space] → Succinate [cytosol] + methylmenaquinone 7 [extracellular space] | several | 1.3.5.1 | PVU70843.1 | -

Genes: PVU70854.1, PVU70777.1, PVU70778.1, PVU70600.1, PVU70996.1, PVU70843.1